Prevotella melaninogenica ATCC 25845 (Bhagyasri20/ScRNA_seq): Threonine and Lysine Metabolism
Organism: Prevotella melaninogenica ATCC 25845
3 reactions and 3 genes.
The model file names no subsystems; reactions are grouped by the subsystem or pathway that their identifiers have in BiGG, VMH, KEGG or MetaCyc, so a group may be only a fragment of its pathway.

reaction | equation | compartment | EC | gene rule | PMID
DAPE: Diaminopimelate Epimerase | LL-2,6-Diaminoheptanedioate ⇌ Meso-2,6-Diaminoheptanedioate | cytosol | 5.1.1.7 | 553174.6.1097.peg | -
HSDy: Homoserine dehydrogenase (NADPH) | L-homoserine + Nicotinamide adenine dinucleotide phosphate ⇌ L-Aspartate 4-semialdehyde + Proton + Nicotinamide adenine dinucleotide phosphate - reduced | cytosol | 1.1.1.3 | 553174.6.1925.peg | -
ASAD: Aspartate-semialdehyde dehydrogenase | L-Aspartate 4-semialdehyde + Nicotinamide adenine dinucleotide phosphate + Hydrogenphosphate ⇌ 4-Phospho-L-aspartate + Proton + Nicotinamide adenine dinucleotide phosphate - reduced | cytosol | 1.2.1.11 | 553174.6.1156_2.peg | -

Genes: 553174.6.1156_2.peg, 553174.6.1097.peg, 553174.6.1925.peg